Cysteine and methionine metabolism in Lactiplantibacillus plantarum
Subsystem of Lactobacillus plantarum strain RI-011 (Tjmoutinho/Lactobacillus), a genome-scale metabolic model of Lactiplantibacillus plantarum. It holds 17 reactions and 18 genes.
The model file names no subsystems; reactions are grouped by the subsystem or pathway that their identifiers have in BiGG, VMH, KEGG or MetaCyc, so a group may be only a fragment of its pathway.

1. acetyl-CoA:L-serine O-acetyltransferase (rxn00423_c), EC 2.3.1.30
   Acetyl-CoA + L-Serine -> CoA + O-Acetyl-L-serine  (cytosol)
   Genes: 1590_._360_._peg_._2455

2. Methylthioadenosine methylthioribohydrolase (rxn01021_c), EC 3.2.2.16, 3.2.2.9
   H2O + 5-Methylthioadenosine <-> Adenine + 5-Methylthio-D-ribose  (cytosol)
   Genes: 1590_._360_._peg_._1458 and 1590_._360_._peg_._1458

3. S-Adenosyl-L-homocysteine homocysteinylribohydrolase (rxn00143_c), EC 3.2.2.9
   H2O + S-Adenosyl-homocysteine <-> Adenine + S-Ribosylhomocysteine  (cytosol)
   Genes: 1590_._360_._peg_._1458 and 1590_._360_._peg_._1458

4. L-Cysteine hydrogen-sulfide-lyase (deaminating; pyruvate-forming) (rxn00566_c), EC 4.1.99.1, 4.4.1.1, 4.4.1.28
   H2O + L-Cysteine -> NH3 + Pyruvate + H+ + H2S  (cytosol)
   Genes: 1590_._360_._peg_._2456

5. O4-succinyl-L-homoserine:hydrogen sulfide S-(3-amino-3-carboxypropyl)transferase (rxn05957_c), EC 2.5.1.-, 2.5.1.48
   H2S + O-Succinyl-L-homoserine -> Succinate + Homocysteine  (cytosol)
   Genes: 1590_._360_._peg_._1750

6. S-Adenosyl-L-methionine:L-homocysteine S-methyltransferase (rxn00452_c), EC 2.1.1.10
   S-Adenosyl-L-methionine + Homocysteine -> S-Adenosyl-homocysteine + L-Methionine + H+  (cytosol)
   Genes: 1590_._360_._peg_._1409

7. S-Adenosyl-L-homocysteine hydrolase (rxn00141_c), EC 3.3.1.1
   H2O + S-Adenosyl-homocysteine <-> Homocysteine + Adenosine  (cytosol)
   Genes: 1590_._360_._peg_._620

8. 5-Methyltetrahydropteroyltri-L-glutamate:L-homocysteine S-methyltransferase (rxn03052_c), EC 2.1.1.14
   Homocysteine + 5-Methyltetrahydropteroyltri-L-glutamate <-> L-Methionine + Tetrahydropteroyltri-L-glutamate  (cytosol)
   Genes: 1590_._360_._peg_._1559 or 1590_._360_._peg_._799

9. ATP:L-methionine S-adenosyltransferase (rxn00126_c), EC 2.5.1.6
   H2O + ATP + L-Methionine -> Phosphate + PPi + S-Adenosyl-L-methionine + H+  (cytosol)
   Genes: 1590_._360_._peg_._1412

10. 2-keto-4-methylthiobutyrate transamination (rxn05108_c), EC 2.6.1.5, 2.6.1.57
   L-Glutamate + 4-methylthio 2-oxobutyrate <-> 2-Oxoglutarate + L-Methionine  (cytosol)
   Genes: 1590_._360_._peg_._1106

11. O-acetyl-L-homoserine:hydrogen sulfide S-(3-amino-3-carboxypropyl)transferase (rxn00952_c), EC 2.5.1.49, 4.2.99.10
   H2S + O-Acetyl-L-homoserine -> Acetate + Homocysteine  (cytosol)
   Genes: 1590_._360_._peg_._1750

12. O-Acetyl-L-homoserine succinate-lyase (adding cysteine) (rxn02302_c), EC 2.5.1.48
   L-Cysteine + O-Acetyl-L-homoserine <-> Acetate + H+ + Cystathionine  (cytosol)
   Genes: 1590_._360_._peg_._286

13. Acetyl-CoA:L-homoserine O-acetyltransferase (rxn01303_c), EC 2.3.1.31
   Acetyl-CoA + L-Homoserine <-> CoA + O-Acetyl-L-homoserine  (cytosol)
   Genes: 1590_._360_._peg_._1265

14. O-acetyl-L-homoserine acetate-lyase (L-homocysteine forming) (rxn06078_c)
   H2S2O3 + O-Acetyl-L-homoserine + trdrd -> Acetate + H+ + Sulfite + Homocysteine + trdox  (cytosol)
   Genes: 1590_._360_._peg_._1750

15. 3-Mercaptolactate:NAD+ oxidoreductase (rxn02228_c), EC 1.1.1.27
   NAD + 3-Mercaptolactate <-> NADH + H+ + Mercaptopyruvate  (cytosol)
   Genes: 1590_._360_._peg_._1114 or 1590_._360_._peg_._1257 or 1590_._360_._peg_._1838 or 1590_._360_._peg_._2694 or 1590_._360_._peg_._2850

16. Succinyl-CoA:L-homoserine O-succinyltransferase (rxn01304_c), EC 2.3.1.46
   Succinyl-CoA + L-Homoserine -> CoA + O-Succinyl-L-homoserine  (cytosol)
   Genes: 1590_._360_._peg_._1749

17. O-Succinyl-L-homoserine succinate-lyase (deaminating; 2-oxobutanoate-forming) (rxn00740_c), EC 2.5.1.48, 4.3.1.-
   H2O + O-Succinyl-L-homoserine -> NH3 + Succinate + H+ + 2-Oxobutyrate  (cytosol)
   Genes: 1590_._360_._peg_._286